# Biosynthesis of nucleotide sugars - Nomascus leucogenys (northern white-cheeked gibbon)
KEGG pathway nle01250
Organism: Nomascus leucogenys (northern white-cheeked gibbon) (Eukaryotes > Animals > Mammals > Primates)
Genes are placed on KEGG's reference pathway by orthology. The organism may not use every step.
Class: Pathway map

CMP-Neu5Ac/Neu5Gc biosynthesis, animals, UDP-GlcNAc => CMP-Neu5Ac => CMP-Neu5Gc (module M00955, complete in this genome):
Step 1: UDP-N-acetyl-alpha-D-glucosamine => N-Acetyl-D-mannosamine. UDP-N-acetyl-alpha-D-glucosamine + H2O <=> N-Acetyl-D-mannosamine + UDP (R00414, EC 3.2.1.183). Catalysed by bifunctional UDP-N-acetylglucosamine 2-epimerase / N-acetylmannosamine kinase: GNE (100589824).
Step 2: N-Acetyl-D-mannosamine => N-Acetyl-D-mannosamine 6-phosphate. ATP + N-Acetyl-D-mannosamine <=> ADP + N-Acetyl-D-mannosamine 6-phosphate (R02705, EC 2.7.1.60). Catalysed by bifunctional UDP-N-acetylglucosamine 2-epimerase / N-acetylmannosamine kinase: GNE.
Step 3: N-Acetyl-D-mannosamine 6-phosphate => N-Acetylneuraminate 9-phosphate. N-Acetylneuraminate 9-phosphate + Orthophosphate <=> N-Acetyl-D-mannosamine 6-phosphate + Phosphoenolpyruvate + H2O (R04435, EC 2.5.1.56, 2.5.1.57). Catalysed by sialic acid synthase: NANS (100603154).
Step 4: N-Acetylneuraminate 9-phosphate => N-Acetylneuraminate. N-Acetylneuraminate 9-phosphate + H2O <=> N-Acetylneuraminate + Orthophosphate (R01805, EC 3.1.3.29). Catalysed by N-acylneuraminate-9-phosphatase: NANP (100605623).
Step 5: N-Acetylneuraminate <=> CMP-N-acetylneuraminate. CTP + N-Acetylneuraminate <=> Diphosphate + CMP-N-acetylneuraminate (R01117, EC 2.7.7.43). Catalysed by N-acylneuraminate/3-deoxy-D-glycero-D-galacto-nononate cytidylyltransferase: CMAS (100588502).
Step 6: CMP-N-acetylneuraminate <=> CMP-N-glycoloylneuraminate. CMP-N-acetylneuraminate + 2 Ferrocytochrome b5 + Oxygen + 2 H+ <=> CMP-N-glycoloylneuraminate + 2 Ferricytochrome b5 + H2O (R01115, EC 1.14.18.2). Catalysed by CMP-N-acetylneuraminate monooxygenase: 100581695.

UDP-GlcNAc biosynthesis, eukaryotes, Fru-6P => UDP-GlcNAc (module M00892, complete in this genome):
Step 1: D-Fructose 6-phosphate => D-Glucosamine 6-phosphate. L-Glutamine + D-Fructose 6-phosphate <=> L-Glutamate + D-Glucosamine 6-phosphate (R00768, EC 2.6.1.16). Catalysed by glutamine---fructose-6-phosphate transaminase (isomerizing): GFPT2 (100582237), GFPT1 (100599112).
Step 2: D-Glucosamine 6-phosphate => N-Acetyl-D-glucosamine 6-phosphate. Acetyl-CoA + D-Glucosamine 6-phosphate <=> CoA + N-Acetyl-D-glucosamine 6-phosphate (R02058, EC 2.3.1.4). Catalysed by glucosamine-phosphate N-acetyltransferase: GNPNAT1 (100584499).
Step 3: N-Acetyl-D-glucosamine 6-phosphate <=> N-Acetyl-alpha-D-glucosamine 1-phosphate (R08193, EC 5.4.2.3). Catalysed by phosphoacetylglucosamine mutase: PGM3 (100600335).
Step 4: N-Acetyl-alpha-D-glucosamine 1-phosphate => UDP-N-acetyl-alpha-D-glucosamine. UTP + N-Acetyl-alpha-D-glucosamine 1-phosphate <=> Diphosphate + UDP-N-acetyl-alpha-D-glucosamine (R00416, EC 2.7.7.23). Catalysed by UDP-N-acetylglucosamine/UDP-N-acetylgalactosamine diphosphorylase: UAP1 (100586786), UAP1L1 (100594334).

UDP-Glc biosynthesis, Glc => UDP-Glc (module M00549, complete in this genome):
Step 1: alpha-D-Glucose => alpha-D-Glucose 6-phosphate. ATP + alpha-D-Glucose <=> ADP + alpha-D-Glucose 6-phosphate (R01786, EC 2.7.1.1, 2.7.1.2). Catalysed by hexokinase: HK3 (100591401), HK2 (100593006), HKDC1 (100595352), HK1 (100595917); glucokinase: GCK (100591653).
Step 2: alpha-D-Glucose 6-phosphate => D-Glucose 1-phosphate. D-Glucose 1-phosphate <=> alpha-D-Glucose 6-phosphate (R00959, EC 5.4.2.2). Catalysed by phosphoglucomutase: PGM1 (100596081); phosphoglucomutase / phosphopentomutase: PGM2 (100600656).
Step 3: D-Glucose 1-phosphate => UDP-glucose. UTP + D-Glucose 1-phosphate <=> Diphosphate + UDP-glucose (R00289, EC 2.7.7.9). Catalysed by UTP--glucose-1-phosphate uridylyltransferase: UGP2 (100583142).

GDP-Man biosynthesis, Man => GDP-Man (module M01015, complete in this genome):
Step 1: D-Mannose => D-Mannose 6-phosphate. ATP + D-Mannose <=> ADP + D-Mannose 6-phosphate (R01326, EC 2.7.1.1). Catalysed by hexokinase: HK3, HK2, HKDC1, HK1.
Step 2: D-Mannose 6-phosphate <=> D-Mannose 1-phosphate (R01818, EC 5.4.2.8). Catalysed by phosphomannomutase: PMM2 (100581503), PMM1 (100599241).
Step 3: D-Mannose 1-phosphate => GDP-mannose. GTP + D-Mannose 1-phosphate <=> Diphosphate + GDP-mannose (R00885, EC 2.7.7.13). Catalysed by mannose-1-phosphate guanylyltransferase: GMPPB (100583111), GMPPA (100601084).

UDP-Gal biosynthesis, Gal => UDP-Gal (module M00554, complete in this genome):
Step 1: alpha-D-Galactose => alpha-D-Galactose 1-phosphate. ATP + alpha-D-Galactose <=> ADP + alpha-D-Galactose 1-phosphate (R01092, EC 2.7.1.6). Catalysed by galactokinase: GALK1 (100591390).
Step 2: alpha-D-Galactose 1-phosphate => UDP-alpha-D-galactose. UDP-glucose + alpha-D-Galactose 1-phosphate <=> D-Glucose 1-phosphate + UDP-alpha-D-galactose (R00955, EC 2.7.7.12). Catalysed by UDPglucose--hexose-1-phosphate uridylyltransferase: GALT (100579239).

GDP-L-Fuc biosynthesis, GDP-Man => GDP-L-Fuc (module M01016, complete in this genome):
Step 1: GDP-mannose => GDP-4-dehydro-6-deoxy-D-mannose. GDP-mannose <=> GDP-4-dehydro-6-deoxy-D-mannose + H2O (R00888, EC 4.2.1.47). Catalysed by GDPmannose 4,6-dehydratase: GMDS (100592912).
Step 2: GDP-4-dehydro-6-deoxy-D-mannose => GDP-L-fucose. GDP-L-fucose + NADP+ <=> GDP-4-dehydro-6-deoxy-D-mannose + NADPH + H+ (R05692, EC 1.1.1.271). Catalysed by GDP-L-fucose synthase: GFUS (100599000).

UDP-Xyl/L-Ara biosynthesis, UDP-Glc => UDP-Xyl => UDP-L-Ala (module M00997, partly present):
Step 1: UDP-glucose => UDP-glucuronate. UDP-glucose + H2O + 2 NAD+ <=> UDP-glucuronate + 2 NADH + 2 H+ (R00286, EC 1.1.1.22). Catalysed by UDPglucose 6-dehydrogenase: UGDH (100581327).
Step 2: UDP-glucuronate => UDP-D-xylose. UDP-glucuronate <=> UDP-D-xylose + CO2 (R01384, EC 4.1.1.35). Catalysed by UDP-glucuronate decarboxylase: UXS1 (100579455).
Step 3: UDP-D-xylose <=> UDP-L-arabinose. Reaction R01473. No gene is listed for this step.

Further reactions:
dTDP-glucose => dTDP-4-oxo-6-deoxy-D-glucose. dTDP-glucose <=> dTDP-4-oxo-6-deoxy-D-glucose + H2O (R06513, EC 4.2.1.46). Catalysed by dTDP-glucose 4,6-dehydratase: TGDS (100595907).
D-Fructose 6-phosphate <=> D-Mannose 6-phosphate. D-Mannose 6-phosphate <=> D-Fructose 6-phosphate (R00772, EC 5.3.1.8). Catalysed by mannose-6-phosphate isomerase: MPI (100587623).
N-Acetyl-alpha-D-galactosamine 1-phosphate => UDP-N-acetyl-D-galactosamine. UTP + N-Acetyl-alpha-D-galactosamine 1-phosphate <=> Diphosphate + UDP-N-acetyl-D-galactosamine (R10183, EC 2.7.7.83). Catalysed by UDP-N-acetylglucosamine/UDP-N-acetylgalactosamine diphosphorylase: UAP1, UAP1L1.
D-Mannose 6-phosphate => 3-Deoxy-D-glycero-D-galacto-non-2-ulopyranosonate 9-phosphate. Phosphoenolpyruvate + D-Mannose 6-phosphate + H2O <=> 3-Deoxy-D-glycero-D-galacto-non-2-ulopyranosonate 9-phosphate + Orthophosphate (R11439, EC 2.5.1.132). Catalysed by sialic acid synthase: NANS.
3-Deoxy-D-glycero-D-galacto-non-2-ulopyranosonate => CMP-3-deoxy-D-glycero-D-galacto-non-2-ulopyranosonate. CTP + 3-Deoxy-D-glycero-D-galacto-non-2-ulopyranosonate <=> Diphosphate + CMP-3-deoxy-D-glycero-D-galacto-non-2-ulopyranosonate (R11441, EC 2.7.7.92). Catalysed by N-acylneuraminate/3-deoxy-D-glycero-D-galacto-nononate cytidylyltransferase: CMAS.
myo-Inositol => D-Glucuronate. myo-Inositol + Oxygen <=> D-Glucuronate + H2O (R01184, EC 1.13.99.1). Catalysed by inositol oxygenase: MIOX (100582698).
N-Acetyl-D-glucosamine => N-Acetyl-D-glucosamine 6-phosphate. ATP + N-Acetyl-D-glucosamine <=> ADP + N-Acetyl-D-glucosamine 6-phosphate (R01201, EC 2.7.1.59). Catalysed by N-acetylglucosamine kinase: NAGK (100582354).
UDP-glucose <=> UDP-alpha-D-galactose (R00291, EC 5.1.3.2). Catalysed by UDP-glucose 4-epimerase: GALE (100586530).
L-Fucose => L-Fucose 1-phosphate. ATP + L-Fucose <=> ADP + L-Fucose 1-phosphate (R03161, EC 2.7.1.52). Catalysed by fucokinase: FCSK (100606422).
alpha-D-Glucose 6-phosphate <=> D-Fructose 6-phosphate (R13199, EC 5.3.1.9). Catalysed by glucose-6-phosphate isomerase: GPI (100584474).
D-Fructose => D-Fructose 6-phosphate. ATP + D-Fructose <=> ADP + D-Fructose 6-phosphate (R00760, EC 2.7.1.1). Catalysed by hexokinase: HK3, HK2, HKDC1, HK1.
D-Glucosamine => D-Glucosamine 6-phosphate. ATP + D-Glucosamine <=> ADP + D-Glucosamine 6-phosphate (R01961, EC 2.7.1.1). Catalysed by hexokinase: HK3, HK2, HKDC1, HK1.
N-Acetyl-D-galactosamine => N-Acetyl-alpha-D-galactosamine 1-phosphate. N-Acetyl-D-galactosamine + ATP <=> N-Acetyl-alpha-D-galactosamine 1-phosphate + ADP (R08967, EC 2.7.1.157). Catalysed by N-acetylgalactosamine kinase: GALK2 (100580277).

Modules complete in this genome:
UDP-Glc biosynthesis, Glc => UDP-Glc (M00549)
UDP-Gal biosynthesis, Gal => UDP-Gal (M00554)
UDP-GlcNAc biosynthesis, eukaryotes, Fru-6P => UDP-GlcNAc (M00892)
CMP-Neu5Ac/Neu5Gc biosynthesis, animals, UDP-GlcNAc => CMP-Neu5Ac => CMP-Neu5Gc (M00955)
GDP-L-Fuc biosynthesis, GDP-Man => GDP-L-Fuc (M01016)
UDP-GlcNAc biosynthesis, GlcNAc => UDP-GlcNAc (M01003)
GDP-Man biosynthesis, Man => GDP-Man (M01015)
GDP-Man biosynthesis, Fru-6P => GDP-Man (M01000)
